Biosynthesis of nucleotide sugars - Populus trichocarpa (black cottonwood)
KEGG pathway pop01250
Organism: Populus trichocarpa (black cottonwood) (Eukaryotes > Plants > Eudicots > Willow family)
Genes are placed on KEGG's reference pathway by orthology. The organism may not use every step.
Class: Pathway map

UDP-GlcNAc biosynthesis, eukaryotes, Fru-6P => UDP-GlcNAc (module M00892, complete in this genome)
Step 1: D-Fructose 6-phosphate => D-Glucosamine 6-phosphate. L-Glutamine + D-Fructose 6-phosphate <=> L-Glutamate + D-Glucosamine 6-phosphate (R00768, EC 2.6.1.16). Catalysed by glutamine---fructose-6-phosphate transaminase (isomerizing): 7459227.
Step 2: D-Glucosamine 6-phosphate => N-Acetyl-D-glucosamine 6-phosphate. Acetyl-CoA + D-Glucosamine 6-phosphate <=> CoA + N-Acetyl-D-glucosamine 6-phosphate (R02058, EC 2.3.1.4). Catalysed by glucosamine-phosphate N-acetyltransferase: 112324966.
Step 3: N-Acetyl-D-glucosamine 6-phosphate <=> N-Acetyl-alpha-D-glucosamine 1-phosphate (R08193, EC 5.4.2.3). Catalysed by phosphoacetylglucosamine mutase: 18094212.
Step 4: N-Acetyl-alpha-D-glucosamine 1-phosphate => UDP-N-acetyl-alpha-D-glucosamine. UTP + N-Acetyl-alpha-D-glucosamine 1-phosphate <=> Diphosphate + UDP-N-acetyl-alpha-D-glucosamine (R00416, EC 2.7.7.23). Catalysed by UDP-N-acetylglucosamine/UDP-N-acetylgalactosamine diphosphorylase: 18094641, 7461967.

UDP-Glc biosynthesis, Glc => UDP-Glc (module M00549, complete in this genome)
Step 1: alpha-D-Glucose => alpha-D-Glucose 6-phosphate. ATP + alpha-D-Glucose <=> ADP + alpha-D-Glucose 6-phosphate (R01786, EC 2.7.1.1). Catalysed by hexokinase: 7461567, 7465544, 7470585, 7478513, 7482338, 7493962.
Step 2: alpha-D-Glucose 6-phosphate => D-Glucose 1-phosphate. D-Glucose 1-phosphate <=> alpha-D-Glucose 6-phosphate (R00959, EC 5.4.2.2). Catalysed by phosphoglucomutase: 7475519, 7476777, 7482159, 7482898.
Step 3: D-Glucose 1-phosphate => UDP-glucose. UTP + D-Glucose 1-phosphate <=> Diphosphate + UDP-glucose (R00289, EC 2.7.7.64, 2.7.7.9). Catalysed by UTP--glucose-1-phosphate uridylyltransferase: 18097549, 18106486, 7493860; UDP-sugar pyrophosphorylase: 7467856.

UDP-Xyl/L-Ara biosynthesis, UDP-Glc => UDP-Xyl => UDP-L-Ala (module M00997, complete in this genome)
Step 1: UDP-glucose => UDP-glucuronate. UDP-glucose + H2O + 2 NAD+ <=> UDP-glucuronate + 2 NADH + 2 H+ (R00286, EC 1.1.1.22). Catalysed by UDPglucose 6-dehydrogenase: 7460723, 7461176, 7467886, 7468330.
Step 2: UDP-glucuronate => UDP-D-xylose. UDP-glucuronate <=> UDP-D-xylose + CO2 (R01384, EC 4.1.1.35). Catalysed by UDP-glucuronate decarboxylase: 7457932, 7458154, 7467583, 7478842, 7485717, 7491302, 7492260.
Step 3: UDP-D-xylose <=> UDP-L-arabinose. UDP-L-arabinose <=> UDP-D-xylose (R01473, EC 5.1.3.5). Catalysed by UDP-arabinose 4-epimerase: 7455859, 7479608, 7485151, 7490752.

UDP-GlcA biosynthesis, myo-inositol => GlcA => UDP-GlcA (module M00994, complete in this genome)
Step 1: myo-Inositol => D-Glucuronate. myo-Inositol + Oxygen <=> D-Glucuronate + H2O (R01184, EC 1.13.99.1). Catalysed by inositol oxygenase: 18107349, 18107663, 7471467.
Step 2: D-Glucuronate => D-Glucuronate 1-phosphate. ATP + D-Glucuronate <=> ADP + D-Glucuronate 1-phosphate (R01476, EC 2.7.1.43). Catalysed by glucuronokinase: 7467648.
Step 3: D-Glucuronate 1-phosphate => UDP-glucuronate. UTP + D-Glucuronate 1-phosphate <=> Diphosphate + UDP-glucuronate (R01381, EC 2.7.7.64). Catalysed by UDP-sugar pyrophosphorylase: 7467856.

GDP-Man biosynthesis, Man => GDP-Man (module M01015, complete in this genome)
Step 1: D-Mannose => D-Mannose 6-phosphate. ATP + D-Mannose <=> ADP + D-Mannose 6-phosphate (R01326, EC 2.7.1.1). Catalysed by hexokinase: 7461567, 7465544, 7470585, 7478513, 7482338, 7493962.
Step 2: D-Mannose 6-phosphate <=> D-Mannose 1-phosphate (R01818, EC 5.4.2.8). Catalysed by phosphomannomutase: 18105217, 7496948.
Step 3: D-Mannose 1-phosphate => GDP-mannose. GTP + D-Mannose 1-phosphate <=> Diphosphate + GDP-mannose (R00885, EC 2.7.7.13). Catalysed by mannose-1-phosphate guanylyltransferase: 7474871, 7483469, 7487278, 7487979, 7490373, 7497784.

UDP-L-Ara biosynthesis, L-Ala => UDP-L-Ala (module M00998, complete in this genome)
Step 1: L-Arabinose => beta-L-Arabinose 1-phosphate. ATP + L-Arabinose <=> ADP + beta-L-Arabinose 1-phosphate (R01754, EC 2.7.1.46). Catalysed by L-arabinokinase: 18107561, 18107850.
Step 2: beta-L-Arabinose 1-phosphate => UDP-L-arabinose. UTP + beta-L-Arabinose 1-phosphate <=> Diphosphate + UDP-L-arabinose (R03077, EC 2.7.7.64). Catalysed by UDP-sugar pyrophosphorylase: 7467856.

GDP-L-Fuc biosynthesis, GDP-Man => GDP-L-Fuc (module M01016, complete in this genome)
Step 1: GDP-mannose => GDP-4-dehydro-6-deoxy-D-mannose. GDP-mannose <=> GDP-4-dehydro-6-deoxy-D-mannose + H2O (R00888, EC 4.2.1.47). Catalysed by GDPmannose 4,6-dehydratase: 18099215, 7495535.
Step 2: GDP-4-dehydro-6-deoxy-D-mannose => GDP-L-fucose. GDP-L-fucose + NADP+ <=> GDP-4-dehydro-6-deoxy-D-mannose + NADPH + H+ (R05692, EC 1.1.1.271). Catalysed by GDP-L-fucose synthase: 7485271, 7493369.

GDP-L-Fuc biosynthesis, L-Fuc => GDP-L-Fuc (module M01001, complete in this genome)
Step 1: L-Fucose => L-Fucose 1-phosphate. ATP + L-Fucose <=> ADP + L-Fucose 1-phosphate (R03161, EC 2.7.1.52). Catalysed by fucokinase / fucose-1-phosphate guanylyltransferase: 7486785.
Step 2: L-Fucose 1-phosphate => GDP-L-fucose. GTP + L-Fucose 1-phosphate <=> Diphosphate + GDP-L-fucose (R01951, EC 2.7.7.30). Catalysed by fucokinase / fucose-1-phosphate guanylyltransferase: 7486785.

CMP-KDO biosynthesis, ribulose-5P => CMP-KDO (module M00063, partly present)
Step 1: D-Ribulose 5-phosphate => D-Arabinose 5-phosphate. D-Arabinose 5-phosphate <=> D-Ribulose 5-phosphate (R01530, EC 5.3.1.13). Catalysed by arabinose-5-phosphate isomerase: 7476925, 7479747.
Step 2: D-Arabinose 5-phosphate => 3-Deoxy-D-manno-octulosonate 8-phosphate. 3-Deoxy-D-manno-octulosonate 8-phosphate + Orthophosphate <=> Phosphoenolpyruvate + D-Arabinose 5-phosphate + H2O (R03254, EC 2.5.1.55). Catalysed by 2-dehydro-3-deoxyphosphooctonate aldolase (KDO 8-P synthase): 7468748, 7492498.
Step 3: 3-Deoxy-D-manno-octulosonate 8-phosphate => 3-Deoxy-D-manno-octulosonate. Reaction R03350. No gene is listed for this step.
Step 4: 3-Deoxy-D-manno-octulosonate => CMP-3-deoxy-D-manno-octulosonate. CTP + 3-Deoxy-D-manno-octulosonate <=> Diphosphate + CMP-3-deoxy-D-manno-octulosonate (R03351, EC 2.7.7.38). Catalysed by 3-deoxy-manno-octulosonate cytidylyltransferase (CMP-KDO synthetase): 18095591, 7462336.

Further reactions
D-Fructose 6-phosphate <=> D-Mannose 6-phosphate. D-Mannose 6-phosphate <=> D-Fructose 6-phosphate (R00772, EC 5.3.1.8). Catalysed by mannose-6-phosphate isomerase: 18099486, 7456827.
N-Acetyl-alpha-D-galactosamine 1-phosphate => UDP-N-acetyl-D-galactosamine. UTP + N-Acetyl-alpha-D-galactosamine 1-phosphate <=> Diphosphate + UDP-N-acetyl-D-galactosamine (R10183, EC 2.7.7.83). Catalysed by UDP-N-acetylglucosamine/UDP-N-acetylgalactosamine diphosphorylase: 18094641, 7461967.
UDP-glucose => UDP-4-dehydro-6-deoxy-D-glucose. UDP-glucose <=> UDP-4-dehydro-6-deoxy-D-glucose + H2O (R00293, EC 4.2.1.76). Catalysed by UDP-glucose 4,6-dehydratase: 18095411, 18100731, 7470917.
N-Acetyl-D-glucosamine => N-Acetyl-D-glucosamine 6-phosphate. ATP + N-Acetyl-D-glucosamine <=> ADP + N-Acetyl-D-glucosamine 6-phosphate (R01201, EC 2.7.1.59). Catalysed by N-acetylglucosamine kinase: 18103527, 7457643, 7466304.
alpha-D-Galactose 1-phosphate => UDP-alpha-D-galactose. UDP-glucose + alpha-D-Galactose 1-phosphate <=> D-Glucose 1-phosphate + UDP-alpha-D-galactose (R00955, EC 2.7.7.12). Catalysed by UDPglucose--hexose-1-phosphate uridylyltransferase: 7470722, 7491037.
UDP-glucuronate <=> UDP-D-galacturonate (R01385, EC 5.1.3.6). Catalysed by UDP-glucuronate 4-epimerase: 18107096, 7453966, 7461623, 7465535, 7482182, 7485273, 7488896, 7495839.
UDP-glucose <=> UDP-alpha-D-galactose (R00291, EC 5.1.3.2). Catalysed by UDP-glucose 4-epimerase: 7465846, 7467083, 7497851.
D-Glucose 1-phosphate => ADP-glucose. ATP + D-Glucose 1-phosphate <=> Diphosphate + ADP-glucose (R00948, EC 2.7.7.27). Catalysed by glucose-1-phosphate adenylyltransferase: 18106371, 7455379, 7456025, 7456364, 7465604, 7469083, 7470001, 7477625, 7479731.
GDP-mannose <=> GDP-L-galactose (R00889, EC 5.1.3.18). Catalysed by GDP-D-mannose 3', 5'-epimerase: 112325814, 18098964.
GDP-mannose <=> GDP-L-gulose (R07672, EC 5.1.3.18). Catalysed by GDP-D-mannose 3', 5'-epimerase: 112325814, 18098964.
alpha-D-Glucose 6-phosphate <=> D-Fructose 6-phosphate (R13199, EC 5.3.1.9). Catalysed by glucose-6-phosphate isomerase: 7461813, 7483947.
UDP-glucose => UDP-6-sulfoquinovose. UDP-glucose + Sulfite <=> UDP-6-sulfoquinovose + H2O (R05775, EC 3.13.1.1). Catalysed by UDP-sulfoquinovose synthase: 7470695.
UDP-L-arabinose <=> UDP-L-arabinofuranose (R09009, EC 5.4.99.30). Catalysed by reversibly glycosylated polypeptide / UDP-arabinopyranose mutase: 18105769, 18107340, 7454575, 7468140, 7480594, 7491099, 7498218.
D-Fructose => D-Fructose 6-phosphate. ATP + D-Fructose <=> ADP + D-Fructose 6-phosphate (R00760, EC 2.7.1.1, 2.7.1.4). Catalysed by hexokinase: 7461567, 7465544, 7470585, 7478513, 7482338, 7493962; fructokinase: 18099373, 18106908, 18108366, 7454461, 7482157, 7491751, 7493548.
D-Glucosamine => D-Glucosamine 6-phosphate. ATP + D-Glucosamine <=> ADP + D-Glucosamine 6-phosphate (R01961, EC 2.7.1.1). Catalysed by hexokinase: 7461567, 7465544, 7470585, 7478513, 7482338, 7493962.
D-Galacturonate => 1-Phospho-alpha-D-galacturonate. ATP + D-Galacturonate <=> ADP + 1-Phospho-alpha-D-galacturonate (R01980, EC 2.7.1.44). Catalysed by galacturonokinase: 7485481.
N-Acetyl-D-galactosamine => N-Acetyl-alpha-D-galactosamine 1-phosphate. N-Acetyl-D-galactosamine + ATP <=> N-Acetyl-alpha-D-galactosamine 1-phosphate + ADP (R08967, EC 2.7.1.157). Catalysed by N-acetylgalactosamine kinase: 7485841, 7485886.

Modules complete in this genome
UDP-Glc biosynthesis, Glc => UDP-Glc (M00549)
UDP-GlcNAc biosynthesis, eukaryotes, Fru-6P => UDP-GlcNAc (M00892)
UDP-L-Ara biosynthesis, L-Ala => UDP-L-Ala (M00998)
GDP-L-Fuc biosynthesis, GDP-Man => GDP-L-Fuc (M01016)
UDP-Xyl/L-Ara biosynthesis, UDP-Glc => UDP-Xyl => UDP-L-Ala (M00997)
UDP-GlcA/GalA biosynthesis, UDP-Glc => UDP-GlcA => UDP-GalA (M00999)
UDP-L-Rha biosynthesis, UDP-Glc => UDP-L-Rha (M01021)
UDP-GlcA biosynthesis, myo-inositol => GlcA => UDP-GlcA (M00994)
UDP-GlcNAc biosynthesis, GlcNAc => UDP-GlcNAc (M01003)
GDP-Man biosynthesis, Man => GDP-Man (M01015)
GDP-L-Fuc biosynthesis, L-Fuc => GDP-L-Fuc (M01001)
GDP-Man biosynthesis, Fru-6P => GDP-Man (M01000)
